One subsystem of SRR9274852.asm1 (Gibbons-Lab/2021_microbiome_course_data), a genome-scale metabolic model of an organism or community that the file does not name: 16 reactions and 20 genes.
The model file names no subsystems; reactions are grouped by the subsystem or pathway that their identifiers have in BiGG, VMH, KEGG or MetaCyc, so a group may be only a fragment of its pathway.

1. Aspartate kinase, EC 2.7.2.4
   L-Aspartate + ATP <-> 4-Phospho-L-aspartate + ADP  (cytosol)
   Genes: k141_27_21 or k141_41_58

2. Aspartate-semialdehyde dehydrogenase, EC 1.2.1.11
   L-Aspartate 4-semialdehyde + NADP+ + Phosphate <-> 4-Phospho-L-aspartate + H+ + NADPH  (cytosol)
   Genes: k141_41_56

3. L-allo-threonine dehydrogenase, EC 1.1.1.381
   L-Allo-threonine + NADP+ <-> L-2-Amino-3-oxobutanoate + H+ + NADPH  (cytosol)

4. Homoserine dehydrogenase (NADPH), EC 1.1.1.3
   L-Homoserine + NADP+ <-> L-Aspartate 4-semialdehyde + H+ + NADPH  (cytosol)
   Genes: k141_28_19 or k141_41_58

5. Dihydrodipicolinate synthase
   L-Aspartate 4-semialdehyde + Pyruvate -> 2,3-Dihydrodipicolinate + 2 H2O + H+  (cytosol)
   Genes: k141_29_21

6. Dihydrodipicolinate reductase (NADPH), EC 1.3.1.26
   2,3-Dihydrodipicolinate + H+ + NADPH -> NADP+ + 2,3,4,5-Tetrahydrodipicolinate  (cytosol)
   Genes: k141_29_22

7. Tetrahydrodipicolinate succinylase, EC 2.3.1.117
   H2O + Succinyl-CoA + 2,3,4,5-Tetrahydrodipicolinate -> CoA + N-Succinyl-2-L-amino-6-oxoheptanedioate  (cytosol)
   Genes: k141_23_8 or k141_24_13

8. Succinyldiaminopimelate transaminase, EC 2.6.1.17
   2-Oxoglutarate + N-Succinyl-LL-2,6-diaminoheptanedioate <-> L-Glutamate + N-Succinyl-2-L-amino-6-oxoheptanedioate  (cytosol)
   Genes: k141_24_32 or k141_26_148 or k141_37_28 or k141_41_186

9. Homoserine kinase, EC 2.7.1.39
   ATP + L-Homoserine -> ADP + H+ + O-Phospho-L-homoserine  (cytosol)
   Genes: k141_28_18

10. Threonine synthase, EC 4.2.3.1
   H2O + O-Phospho-L-homoserine -> Phosphate + L-Threonine  (cytosol)
   Genes: k141_24_60

11. Threonine aldolase, EC 4.1.2.48, 4.1.2.5
   L-Threonine -> Acetaldehyde + Glycine  (cytosol)
   Genes: k141_18_10 or k141_24_61

12. Succinyl-diaminopimelate desuccinylase, EC 3.5.1.18
   H2O + N-Succinyl-LL-2,6-diaminoheptanedioate -> LL-2,6-Diaminoheptanedioate + Succinate  (cytosol)
   Genes: k141_28_11

13. Diaminopimelate epimerase, EC 5.1.1.7
   LL-2,6-Diaminoheptanedioate <-> Meso-2,6-Diaminoheptanedioate  (cytosol)
   Genes: k141_46_42

14. Diaminopimelate decarboxylase, EC 4.1.1.20
   Meso-2,6-Diaminoheptanedioate + H+ -> CO2 + L-Lysine  (cytosol)
   Genes: k141_28_20

15. Lysine decarboxylase, EC 4.1.1.18
   H+ + L-Lysine -> 1,5-Diaminopentane + CO2  (cytosol)
   Genes: k141_25_24

16. L-allo-Threonine Aldolase
   L-Allo-threonine -> Acetaldehyde + Glycine  (cytosol)
   Genes: k141_24_61

Subsystem: Threonine and Lysine Metabolism